EMBL GEMs Bacillus pseudofirmus OF4: Valine, leucine, and isoleucine metabolism
Organism: Bacillus pseudofirmus OF4
19 reactions and 16 genes.
The model file names no subsystems; reactions are grouped by the subsystem or pathway that their identifiers have in BiGG, VMH, KEGG or MetaCyc, so a group may be only a fragment of its pathway.

reaction | equation | compartment | EC | gene rule | PMID
3-hydroxyisobutyryl-CoA hydrolase | H2O + (S)-3-Hydroxyisobutyryl-CoA → CoA + H+ + 3-Hydroxy-2-methylpropanoate | cytosol | 3.1.2.4 | WP_012959504.1 | -
Acetolactate synthase | H+ + 2 Pyruvate → (S)-2-Acetolactate + CO2 | cytosol | 2.2.1.6 | WP_012959948.1 and WP_041822958.1 | -
Ketol-acid reductoisomerase (2,3-dihydroxy-3-methylbutanoate) | (R)-2,3-Dihydroxy-3-methylbutanoate + NADP+ ⇌ (S)-2-Acetolactate + H+ + NADPH | cytosol | 1.1.1.86 | WP_012959947.1 | -
Acyl CoA dehydrogenase  isobutyryl CoA | O2 + 2 Isobutyryl-CoA → 2 H2O + 2 2-Methylprop-2-enoyl-CoA | cytosol | 1.3.99.2 | WP_012957675.1 or WP_012960357.1 or WP_081457709.1 | -
Dihydroxy-acid dehydratase (2,3-dihydroxy-3-methylbutanoate) | (R)-2,3-Dihydroxy-3-methylbutanoate → 3-Methyl-2-oxobutanoate + H2O | cytosol | 4.2.1.9 | WP_012957606.1 or WP_012959951.1 | -
2-isopropylmalate synthase | 3-Methyl-2-oxobutanoate + Acetyl-CoA + H2O → 3-Carboxy-3-hydroxy-4-methylpentanoate + CoA + H+ | cytosol | 2.3.3.13 | WP_012959946.1 | -
2-isopropylmalate hydratase | 2-Isopropylmaleate + H2O ⇌ 3-Carboxy-3-hydroxy-4-methylpentanoate | cytosol | 4.2.1.33 | WP_012959943.1 and WP_012959944.1 | -
Valine dehydrogenase | H2O + NAD+ + L-Valine ⇌ 3-Methyl-2-oxobutanoate + H+ + NADH + Ammonium | cytosol | 1.4.1.23, 1.4.1.9 | WP_012959634.1 | -
Valine transaminase | 2-Oxoglutarate + L-Valine ⇌ 3-Methyl-2-oxobutanoate + L-Glutamate | cytosol | 2.6.1.6 | WP_012959952.1 | -
Isoleucine transaminase | 2-Oxoglutarate + L-Isoleucine ⇌ (S)-3-Methyl-2-oxopentanoate + L-Glutamate | cytosol | 2.6.1.42 | WP_012959952.1 | -
Leucine transaminase | 2-Oxoglutarate + L-Leucine ⇌ 4-Methyl-2-oxopentanoate + L-Glutamate | cytosol | 2.6.1.67 | WP_012959952.1 | -
L leucine dehydrogenase | H2O + L-Leucine + NAD+ ⇌ 4-Methyl-2-oxopentanoate + H+ + NADH + Ammonium | cytosol | 1.4.1.9 | WP_012959634.1 | -
3-isopropylmalate dehydrogenase | 3-Carboxy-2-hydroxy-4-methylpentanoate + NAD+ → 3-Carboxy-4-methyl-2-oxopentanoate + H+ + NADH | cytosol | 1.1.1.85 | WP_012959945.1 | -
2-Oxo-4-methyl-3-carboxypentanoate decarboxylation | 3-Carboxy-4-methyl-2-oxopentanoate + H+ → 4-Methyl-2-oxopentanoate + CO2 | cytosol | 1.1.1.85 | none (spontaneous) | -
3-isopropylmalate dehydratase | 3-Carboxy-2-hydroxy-4-methylpentanoate ⇌ 2-Isopropylmaleate + H2O | cytosol | 4.2.1.33 | WP_012959943.1 and WP_012959944.1 | -
L-threonine deaminase | L-Threonine → 2-Oxobutanoate + Ammonium | cytosol | 4.3.1.19 | WP_012958557.1 | -
2-aceto-2-hydroxybutanoate synthase | 2-Oxobutanoate + H+ + Pyruvate → (S)-2-Aceto-2-hydroxybutanoate + CO2 | cytosol | 2.2.1.6 | WP_012959948.1 and WP_041822958.1 | -
Ketol-acid reductoisomerase (2-Acetolactate) | (S)-2-Aceto-2-hydroxybutanoate + H+ + NADPH ⇌ (R)-2,3-Dihydroxy-3-methylpentanoate + NADP+ | cytosol | 1.1.1.86 | WP_012959947.1 | -
Dihydroxy-acid dehydratase (2,3-dihydroxy-3-methylpentanoate) | (R)-2,3-Dihydroxy-3-methylpentanoate → (S)-3-Methyl-2-oxopentanoate + H2O | cytosol | 4.2.1.9 | WP_012957606.1 or WP_012959951.1 | -